# Microbial metabolism in diverse environments - Clostridium botulinum Ba4
KEGG pathway cbi01120
Organism: Clostridium botulinum Ba4 (Prokaryotes > Bacteria > Clostridia > Clostridium)
Projected from a reference pathway through KEGG orthologs, so not all of it need apply to this organism.
Class: Pathway map

Pentose phosphate pathway, non-oxidative phase, fructose-6P => ribose-5P (module M00007, complete in this genome):
Step 1: D-Fructose 6-phosphate + D-Glyceraldehyde 3-phosphate <=> D-Erythrose 4-phosphate + D-Xylulose 5-phosphate (R01067, EC 2.2.1.1). Catalysed by transketolase: CLJ_B3697, CLJ_B3698.
Step 2: D-Erythrose 4-phosphate + D-Fructose 6-phosphate <=> Sedoheptulose 7-phosphate + D-Glyceraldehyde 3-phosphate. Sedoheptulose 7-phosphate + D-Glyceraldehyde 3-phosphate <=> D-Erythrose 4-phosphate + D-Fructose 6-phosphate (R08575, EC 2.2.1.2). Catalysed by transaldolase: CLJ_B1340, CLJ_B2361.
Step 3: Sedoheptulose 7-phosphate + D-Glyceraldehyde 3-phosphate <=> D-Ribose 5-phosphate + D-Xylulose 5-phosphate (R01641, EC 2.2.1.1). Catalysed by transketolase: CLJ_B3697, CLJ_B3698.
Step 4: D-Xylulose 5-phosphate <=> D-Ribulose 5-phosphate. D-Ribulose 5-phosphate <=> D-Xylulose 5-phosphate (R01529, EC 5.1.3.1). Catalysed by ribulose-phosphate 3-epimerase: rpe (CLJ_B2732).
Step 5: D-Ribulose 5-phosphate <=> D-Ribose 5-phosphate. D-Ribose 5-phosphate <=> D-Ribulose 5-phosphate (R01056, EC 5.3.1.6). Catalysed by ribose 5-phosphate isomerase B: rpiB (CLJ_B0182).

Phosphate acetyltransferase-acetate kinase pathway, acetyl-CoA => acetate (module M00579, complete in this genome):
Step 1: Acetyl-CoA <=> Acetyl phosphate. Acetyl-CoA + Orthophosphate <=> CoA + Acetyl phosphate (R00230, EC 2.3.1.8). Catalysed by phosphate acetyltransferase: pta (CLJ_B2685); putative phosphotransacetylase: CLJ_B2311.
Step 2: Acetyl phosphate <=> Acetate. ATP + Acetate <=> ADP + Acetyl phosphate (R00315, EC 2.7.2.1). Catalysed by acetate kinase: ackA (CLJ_B2684).

Reductive pentose phosphate cycle (Calvin cycle) (module M00165, partly present):
Step 1: CO2 + D-Ribulose 1,5-bisphosphate <=> 3-Phospho-D-glycerate. Reaction R00024. No gene is listed for this step.
Step 2: 3-Phospho-D-glycerate <=> 3-Phospho-D-glyceroyl phosphate. ATP + 3-Phospho-D-glycerate <=> ADP + 3-Phospho-D-glyceroyl phosphate (R01512, EC 2.7.2.3). Catalysed by phosphoglycerate kinase: pgk (CLJ_B0275).
Step 3: 3-Phospho-D-glyceroyl phosphate <=> D-Glyceraldehyde 3-phosphate. D-Glyceraldehyde 3-phosphate + Orthophosphate + NAD+ <=> 3-Phospho-D-glyceroyl phosphate + NADH + H+ (R01061, EC 1.2.1.12, 1.2.1.59). Catalysed by glyceraldehyde 3-phosphate dehydrogenase (phosphorylating): gap_1 (CLJ_B0274); glyceraldehyde-3-phosphate dehydrogenase (NAD(P)+) (phosphorylating): gap_2 (CLJ_B1144). Alternatively: D-Glyceraldehyde 3-phosphate + Orthophosphate + NADP+ <=> 3-Phospho-D-glyceroyl phosphate + NADPH + H+ (R01063, EC 1.2.1.59). Catalysed by glyceraldehyde-3-phosphate dehydrogenase (NAD(P)+) (phosphorylating): gap_2.
Step 4: D-Glyceraldehyde 3-phosphate <=> Glycerone phosphate (R01015, EC 5.3.1.1). Catalysed by triosephosphate isomerase (TIM): tpiA (CLJ_B0276).
Step 5: D-Glyceraldehyde 3-phosphate + Glycerone phosphate <=> D-Fructose 1,6-bisphosphate. D-Fructose 1,6-bisphosphate <=> Glycerone phosphate + D-Glyceraldehyde 3-phosphate (R01068, EC 4.1.2.13). Catalysed by fructose-bisphosphate aldolase, class II: fba (CLJ_B0240).
Step 6: D-Fructose 1,6-bisphosphate <=> D-Fructose 6-phosphate. D-Fructose 1,6-bisphosphate + H2O <=> D-Fructose 6-phosphate + Orthophosphate (R00762, EC 3.1.3.11). Catalysed by fructose-1,6-bisphosphatase II: glpX (CLJ_B2846); fructose-1,6-bisphosphatase III: CLJ_B0592.
Step 7: D-Fructose 6-phosphate + D-Glyceraldehyde 3-phosphate <=> D-Erythrose 4-phosphate + D-Xylulose 5-phosphate. Reaction R01067 (CLJ_B3697, CLJ_B3698), as in step 1 of module M00007.
Step 8: D-Erythrose 4-phosphate + Glycerone phosphate <=> Sedoheptulose 1,7-bisphosphate. Sedoheptulose 1,7-bisphosphate <=> Glycerone phosphate + D-Erythrose 4-phosphate (R01829, EC 4.1.2.13). Catalysed by fructose-bisphosphate aldolase, class II: fba.
Step 9: From the product of step 7: D-Erythrose 4-phosphate + D-Fructose 6-phosphate <=> Sedoheptulose 7-phosphate + D-Glyceraldehyde 3-phosphate. Reaction R08575 (CLJ_B1340, CLJ_B2361), as in step 2 of module M00007.
Step 10: From the product of step 8: Sedoheptulose 1,7-bisphosphate <=> Sedoheptulose 7-phosphate. Reaction R01845. No gene is listed for this step.
Step 11: Sedoheptulose 7-phosphate + D-Glyceraldehyde 3-phosphate <=> D-Ribose 5-phosphate + D-Xylulose 5-phosphate. Reaction R01641 (CLJ_B3697, CLJ_B3698), as in step 3 of module M00007.
Step 12: D-Ribose 5-phosphate <=> D-Ribulose 5-phosphate. Reaction R01056 (rpiB), as in step 5 of module M00007.
Step 13: From the product of step 11: D-Xylulose 5-phosphate <=> D-Ribulose 5-phosphate. Reaction R01529 (rpe), as in step 4 of module M00007.
Step 14: D-Ribulose 5-phosphate <=> D-Ribulose 1,5-bisphosphate. Reaction R01523. No gene is listed for this step.

Pentose phosphate pathway (Pentose phosphate cycle) (module M00004, partly present):
Step 1: beta-D-Glucose 6-phosphate <=> D-Glucono-1,5-lactone 6-phosphate. Reaction R02736 or R10907. No gene is listed for this step.
Step 2: D-Glucono-1,5-lactone 6-phosphate <=> 6-Phospho-D-gluconate. Reaction R02035. No gene is listed for this step.
Step 3: 6-Phospho-D-gluconate <=> D-Ribulose 5-phosphate. Reaction R01528 or R10221. No gene is listed for this step.
Step 4: D-Ribulose 5-phosphate <=> D-Xylulose 5-phosphate. Reaction R01529 (rpe), as in step 4 of module M00007.
Step 5: From the product of step 3: D-Ribulose 5-phosphate <=> D-Ribose 5-phosphate. Reaction R01056 (rpiB), as in step 5 of module M00007.
Step 6: D-Ribose 5-phosphate + D-Xylulose 5-phosphate <=> Sedoheptulose 7-phosphate + D-Glyceraldehyde 3-phosphate. Reaction R01641 (CLJ_B3697, CLJ_B3698), as in step 3 of module M00007.
Step 7: Sedoheptulose 7-phosphate + D-Glyceraldehyde 3-phosphate <=> D-Erythrose 4-phosphate + D-Fructose 6-phosphate. Reaction R08575 (CLJ_B1340, CLJ_B2361), as in step 2 of module M00007.
Step 8: D-Erythrose 4-phosphate + D-Xylulose 5-phosphate <=> D-Fructose 6-phosphate + D-Glyceraldehyde 3-phosphate. Reaction R01067 (CLJ_B3697, CLJ_B3698), as in step 1 of module M00007.
Step 9: D-Fructose 6-phosphate <=> alpha-D-Glucose 6-phosphate. alpha-D-Glucose 6-phosphate <=> D-Fructose 6-phosphate (R13199, EC 5.3.1.9). Catalysed by glucose-6-phosphate isomerase: pgi (CLJ_B3559).
Step 10: alpha-D-Glucose 6-phosphate <=> beta-D-Glucose 6-phosphate (R02739, EC 5.3.1.9). Catalysed by glucose-6-phosphate isomerase: pgi.

Reductive acetyl-CoA pathway (Wood-Ljungdahl pathway) (module M00377, partly present):
Step 1: CO2 <=> CO. CO + H2O + 2 Oxidized ferredoxin <=> CO2 + 2 Reduced ferredoxin + 2 H+ (R07157, EC 1.2.7.4). Catalysed by anaerobic carbon-monoxide dehydrogenase iron sulfur subunit: CLJ_B1447; anaerobic carbon-monoxide dehydrogenase catalytic subunit: CLJ_B1446, CLJ_B2428.
Step 2: From the substrate of step 1: CO2 <=> Formate. Reaction R00134 or R12754. No gene is listed for this step.
Step 3: Formate + Tetrahydrofolate <=> 10-Formyltetrahydrofolate. Tetrahydrofolate + Formate + ATP <=> ADP + Orthophosphate + 10-Formyltetrahydrofolate (R00943, EC 6.3.4.3). Catalysed by formate--tetrahydrofolate ligase: fhs (CLJ_B3847).
Step 4: 10-Formyltetrahydrofolate <=> 5,10-Methenyltetrahydrofolate. 5,10-Methenyltetrahydrofolate + H2O <=> 10-Formyltetrahydrofolate + H+ (R01655, EC 3.5.4.9). Catalysed by methylenetetrahydrofolate dehydrogenase (NADP+) / methenyltetrahydrofolate cyclohydrolase: folD (CLJ_B1213).
Step 5: 5,10-Methenyltetrahydrofolate <=> 5,10-Methylenetetrahydrofolate. 5,10-Methylenetetrahydrofolate + NADP+ <=> 5,10-Methenyltetrahydrofolate + NADPH (R01220, EC 1.5.1.5). Catalysed by methylenetetrahydrofolate dehydrogenase (NADP+) / methenyltetrahydrofolate cyclohydrolase: folD.
Step 6: 5,10-Methylenetetrahydrofolate <=> 5-Methyltetrahydrofolate. 5-Methyltetrahydrofolate + NAD+ <=> 5,10-Methylenetetrahydrofolate + NADH + H+ (R07168, EC 1.5.1.54). Catalysed by methylenetetrahydrofolate reductase (NADH): metF (CLJ_B1732).
Step 7: CO + 5-Methyltetrahydrofolate <=> Tetrahydrofolate + Acetyl-CoA. Reaction R02289 then R08433 or R10243. No gene is listed for this step.

Semi-phosphorylative Entner-Doudoroff pathway, gluconate => glycerate-3P (module M00308, partly present):
Step 1: D-Gluconic acid <=> 2-Dehydro-3-deoxy-D-gluconate. Reaction R01538. No gene is listed for this step.
Step 2: 2-Dehydro-3-deoxy-D-gluconate <=> 2-Dehydro-3-deoxy-6-phospho-D-gluconate. ATP + 2-Dehydro-3-deoxy-D-gluconate <=> ADP + 2-Dehydro-3-deoxy-6-phospho-D-gluconate (R01541, EC 2.7.1.45). Catalysed by 2-dehydro-3-deoxygluconokinase: CLJ_B0347.
Step 3: 2-Dehydro-3-deoxy-6-phospho-D-gluconate <=> D-Glyceraldehyde 3-phosphate + Pyruvate (R05605, EC 4.1.2.14). Catalysed by 2-dehydro-3-deoxyphosphogluconate aldolase / (4S)-4-hydroxy-2-oxoglutarate aldolase: eda (CLJ_B0346).
Step 4: D-Glyceraldehyde 3-phosphate <=> 3-Phospho-D-glyceroyl phosphate. Reaction R01061 (gap_1, gap_2), as in step 3 of module M00165. Alternatively: Reaction R01063 (gap_2), as in step 3 of module M00165.
Step 5: 3-Phospho-D-glyceroyl phosphate <=> 3-Phospho-D-glycerate. Reaction R01512 (pgk), as in step 2 of module M00165.

Further reactions:
  Acetyl-CoA <=> Malonyl-CoA. ATP + Acetyl-CoA + HCO3- <=> ADP + Orthophosphate + Malonyl-CoA (R00742, EC 6.4.1.2). Catalysed by acetyl-CoA carboxylase, biotin carboxylase subunit: accC (CLJ_B3925); acetyl-CoA carboxylase carboxyl transferase subunit alpha: accA (CLJ_B3923); acetyl-CoA carboxylase carboxyl transferase subunit beta: accD (CLJ_B3924); acetyl-CoA carboxylase biotin carboxyl carrier protein: accB (CLJ_B3927).
  Fumarate <=> (S)-Malate. (S)-Malate <=> Fumarate + H2O (R01082, EC 4.2.1.2). Catalysed by fumarate hydratase subunit alpha: CLJ_B3750; fumarate hydratase subunit beta: CLJ_B3749.
  Acetoacetyl-CoA <=> Acetyl-CoA. 2 Acetyl-CoA <=> CoA + Acetoacetyl-CoA (R00238, EC 2.3.1.9). Catalysed by acetyl-CoA C-acetyltransferase: CLJ_B3472.
  Acetaldehyde <=> Acetyl-CoA. Acetaldehyde + CoA + NAD+ <=> Acetyl-CoA + NADH + H+ (R00228, EC 1.2.1.10). Catalysed by acetaldehyde dehydrogenase (acetylating): eutE (CLJ_B2312); acetaldehyde dehydrogenase / alcohol dehydrogenase: adhE (CLJ_B0401).
  Acetyl-CoA <=> Pyruvate. 2 Reduced ferredoxin + Acetyl-CoA + CO2 + 2 H+ <=> 2 Oxidized ferredoxin + Pyruvate + CoA (R01196, EC 1.2.7.1, 1.2.7.11). Catalysed by 2-oxoglutarate/2-oxoacid ferredoxin oxidoreductase subunit alpha: CLJ_B3730; 2-oxoglutarate/2-oxoacid ferredoxin oxidoreductase subunit beta: CLJ_B3729; pyruvate-ferredoxin/flavodoxin oxidoreductase: CLJ_B1234, CLJ_B2987.
  Acetyl-CoA <=> Pyruvate. Pyruvate + CoA + Oxidized flavodoxin <=> Acetyl-CoA + CO2 + Reduced flavodoxin (R10866, EC 1.2.8.1). Catalysed by pyruvate-ferredoxin/flavodoxin oxidoreductase: CLJ_B1234, CLJ_B2987.
  Pyruvate <=> Phosphoenolpyruvate. ATP + Pyruvate + Orthophosphate <=> AMP + Phosphoenolpyruvate + Diphosphate (R00206, EC 2.7.9.1). Catalysed by pyruvate, orthophosphate dikinase: ppdK (CLJ_B3198).
  Pyruvate <=> Oxaloacetate. ATP + Pyruvate + HCO3- <=> ADP + Orthophosphate + Oxaloacetate (R00344, EC 6.4.1.1). Catalysed by pyruvate carboxylase: pyc (CLJ_B3593).
  Succinyl-CoA <=> 2-Oxoglutarate. 2 Reduced ferredoxin + Succinyl-CoA + CO2 + 2 H+ <=> 2 Oxidized ferredoxin + 2-Oxoglutarate + CoA (R01197, EC 1.2.7.11, 1.2.7.3). Catalysed by 2-oxoglutarate/2-oxoacid ferredoxin oxidoreductase subunit alpha: CLJ_B3730; 2-oxoglutarate/2-oxoacid ferredoxin oxidoreductase subunit beta: CLJ_B3729; 2-oxoglutarate ferredoxin oxidoreductase subunit delta: CLJ_B3731.
  Isocitrate <=> cis-Aconitate. Isocitrate <=> cis-Aconitate + H2O (R01900, EC 4.2.1.3). Catalysed by aconitate hydratase: CLJ_B0486.
  cis-Aconitate <=> Citrate. Citrate <=> cis-Aconitate + H2O (R01325, EC 4.2.1.3). Catalysed by aconitate hydratase: CLJ_B0486.
  Oxaloacetate + Acetyl-CoA <=> Citrate. Citrate + CoA <=> Acetyl-CoA + H2O + Oxaloacetate (R00351, EC 2.3.3.3). Catalysed by citrate (Re)-synthase: CLJ_B0485.
  2-Oxoglutarate <=> L-Glutamate. L-Glutamate + NADP+ + H2O <=> 2-Oxoglutarate + Ammonia + NADPH + H+ (R00248, EC 1.4.1.13). Catalysed by glutamate synthase (NADPH) small chain: gltA_1 (CLJ_B1754), gltA_2 (CLJ_B3585).
  Glycine <=> L-Serine. 5,10-Methylenetetrahydrofolate + Glycine + H2O <=> Tetrahydrofolate + L-Serine (R00945, EC 2.1.2.1). Catalysed by glycine hydroxymethyltransferase: glyA (CLJ_B2825).
  D-Glycerate <=> 2-Phospho-D-glycerate. D-Glycerate + ATP <=> 2-Phospho-D-glycerate + ADP (R08572, EC 2.7.1.165). Catalysed by glycerate 2-kinase: glxK (CLJ_B2445).
  2-Phospho-D-glycerate <=> Phosphoenolpyruvate. 2-Phospho-D-glycerate <=> Phosphoenolpyruvate + H2O (R00658, EC 4.2.1.11). Catalysed by enolase 1/2/3: eno (CLJ_B0278).
  Phenylacetic acid <=> Phenylacetyl-CoA. ATP + Phenylacetic acid + CoA <=> AMP + Diphosphate + Phenylacetyl-CoA (R02539, EC 6.2.1.30). Catalysed by phenylacetate-CoA ligase: CLJ_0027.
  (3S)-3-Hydroxyadipyl-CoA <=> 3-Oxoadipyl-CoA. (3S)-3-Hydroxyadipyl-CoA + NAD+ <=> 3-Oxoadipyl-CoA + NADH + H+ (R06941, EC 1.1.1.157). Catalysed by 3-hydroxybutyryl-CoA dehydrogenase: hbd (CLJ_B3473).
  CO2 <=> Formylmethanofuran. Formylmethanofuran + 2 Oxidized ferredoxin + H2O <=> Methanofuran + 2 Reduced ferredoxin + CO2 + 2 H+ (R03015, EC 1.2.7.12). Catalysed by formylmethanofuran dehydrogenase subunit E: CLJ_B1863.
  (2R)-O-Phospho-3-sulfolactate <=> (2R)-3-Sulfolactate. (2R)-O-Phospho-3-sulfolactate + H2O <=> (2R)-3-Sulfolactate + Orthophosphate (R05789, EC 3.1.3.71). Catalysed by 2-phosphosulfolactate phosphatase: CLJ_B3884.
  D-Glyceraldehyde <=> D-Glycerate. D-Glyceraldehyde + H2O + Oxidized ferredoxin <=> D-Glycerate + H+ + Reduced ferredoxin (R08571, EC 1.2.7.5). Catalysed by aldehyde:ferredoxin oxidoreductase: aor (CLJ_B2140).
  L-Aspartate <=> 4-Phospho-L-aspartate. ATP + L-Aspartate <=> ADP + 4-Phospho-L-aspartate (R00480, EC 2.7.2.4). Catalysed by aspartate kinase: CLJ_B1749, dapG (CLJ_B2634), lysC (CLJ_B3619).
  4-Phospho-L-aspartate <=> L-Aspartate 4-semialdehyde. L-Aspartate 4-semialdehyde + Orthophosphate + NADP+ <=> 4-Phospho-L-aspartate + NADPH + H+ (R02291, EC 1.2.1.11). Catalysed by aspartate-semialdehyde dehydrogenase: asd (CLJ_B3423).
  Ascorbate <=> L-Ascorbate 6-phosphate. Protein N(pi)-phospho-L-histidine + Ascorbate <=> Protein histidine + L-Ascorbate 6-phosphate (R07671, EC 2.7.1.194). Catalysed by ascorbate PTS system EIIA or EIIAB component: CLJ_B2360; ascorbate PTS system EIIB component: CLJ_B2359; ascorbate PTS system EIIC component: CLJ_B2358.
  Dimethylamine <=> 2-(Methylthio)ethanesulfonate. Dimethylamine + Coenzyme M <=> 2-(Methylthio)ethanesulfonate + Methylamine (R09999, EC 2.1.1.247, 2.1.1.249). Catalysed by dimethylamine corrinoid protein: mtbC (CLJ_B1597).
  Glycerone <=> Glycerone phosphate. ATP + Glycerone <=> ADP + Glycerone phosphate (R01011, EC 2.7.1.29). Catalysed by triose/dihydroxyacetone kinase / FAD-AMP lyase (cyclizing): dhaKL (CLJ_B1020).
  D-Fructose 6-phosphate <=> D-Fructose 1,6-bisphosphate. ATP + D-Fructose 6-phosphate <=> ADP + D-Fructose 1,6-bisphosphate (R00756, EC 2.7.1.11). Catalysed by 6-phosphofructokinase 1: pfkA (CLJ_B3676).
  Sulfite <=> Hydrogen sulfide. Hydrogen sulfide + 3 NADP+ + 3 H2O <=> Sulfite + 3 NADPH + 3 H+ (R00858, EC 1.8.1.2). Catalysed by anaerobic sulfite reductase subunit C: arsC (CLJ_B1010); anaerobic sulfite reductase subunit A: asrA (CLJ_B1008); anaerobic sulfite reductase subunit B: asrB (CLJ_B1009).
  Acetaldehyde <=> Acetate. Acetaldehyde + NAD+ + H2O <=> Acetate + NADH + H+ (R00710, EC 1.2.1.3). Catalysed by aldehyde dehydrogenase (NAD+): CLJ_B1148.
  Acetylene <=> Ethylene. Acetylene + Reduced ferredoxin + 2 H+ + ATP + H2O <=> Ethylene + Oxidized ferredoxin + ADP + Orthophosphate (R05496, EC 1.18.6.1). Catalysed by nitrogenase iron protein NifH: nifH (CLJ_B0762).
  Pyruvate <=> Phosphoenolpyruvate. ATP + Pyruvate <=> ADP + Phosphoenolpyruvate (R00200, EC 2.7.1.40). Catalysed by pyruvate kinase: pykA (CLJ_B3675).
  Pyruvate <=> Acetyl-CoA. Pyruvate + CoA + NAD+ <=> Acetyl-CoA + CO2 + NADH + H+ (R00209, EC 1.2.1.104). Catalysed by dihydrolipoyl dehydrogenase: CLJ_B0772, acoL (CLJ_B1743); pyruvate dehydrogenase E2 component (dihydrolipoyllysine-residue acetyltransferase): acoC (CLJ_B1742).
  Pyruvate <=> Acetyl-CoA. Acetyl-CoA + Formate <=> CoA + Pyruvate (R00212, EC 2.3.1.54). Catalysed by formate C-acetyltransferase: pfl (CLJ_B3488).
  (S)-3-Hydroxybutanoyl-CoA <=> Acetoacetyl-CoA. (S)-3-Hydroxybutanoyl-CoA + NADP+ <=> Acetoacetyl-CoA + NADPH + H+ (R01976, EC 1.1.1.157). Catalysed by 3-hydroxybutyryl-CoA dehydrogenase: hbd.
  L-Glutamate <=> L-Glutamine. 2 L-Glutamate + NADP+ <=> L-Glutamine + 2-Oxoglutarate + NADPH + H+ (R00114, EC 1.4.1.13). Catalysed by glutamate synthase (NADPH) small chain: gltA_1, gltA_2.
  L-Glutamate <=> 2-Oxoglutarate. L-Glutamate + NAD+ + H2O <=> 2-Oxoglutarate + Ammonia + NADH + H+ (R00243, EC 1.4.1.2). Catalysed by glutamate dehydrogenase: gluD (CLJ_B1989).
  2-Oxoglutarate <=> Succinyl-CoA. 2-Oxoglutarate + CoA + NAD+ <=> Succinyl-CoA + CO2 + NADH + H+ (R08549, EC 1.2.1.105). Catalysed by dihydrolipoyl dehydrogenase: CLJ_B0772, acoL.
  L-Glutamate <=> 4-Aminobutanoate. L-Glutamate <=> 4-Aminobutanoate + CO2 (R00261, EC 4.1.1.15). Catalysed by glutamate decarboxylase: CLJ_B2119.
  L-Glutamate <=> L-Glutamyl-tRNA(Glu). tRNA(Glu) + L-Glutamate + ATP <=> L-Glutamyl-tRNA(Glu) + Diphosphate + AMP (R05578, EC 6.1.1.17). Catalysed by glutamyl-tRNA synthetase: gltX (CLJ_B1143).
  5-Aminolevulinate <=> Porphobilinogen. 2 5-Aminolevulinate <=> Porphobilinogen + 2 H2O (R00036, EC 4.2.1.24). Catalysed by porphobilinogen synthase: hemB (CLJ_B0974).
  Porphobilinogen <=> Hydroxymethylbilane. 4 Porphobilinogen + H2O <=> Hydroxymethylbilane + 4 Ammonia (R00084, EC 2.5.1.61). Catalysed by hydroxymethylbilane synthase: hemC (CLJ_B0971).
  Hydroxymethylbilane <=> Uroporphyrinogen III. Hydroxymethylbilane <=> Uroporphyrinogen III + H2O (R03165, EC 4.2.1.75). Catalysed by uroporphyrinogen III methyltransferase / synthase: cobA_hemD (CLJ_B0972).
  Uroporphyrinogen III <=> Precorrin 2. 2 S-Adenosyl-L-methionine + Uroporphyrinogen III <=> 2 S-Adenosyl-L-homocysteine + Precorrin 2 (R03194, EC 2.1.1.107). Catalysed by uroporphyrinogen III methyltransferase / synthase: cobA_hemD.
  Isocitrate <=> 2-Oxoglutarate. Isocitrate + NAD+ <=> 2-Oxoglutarate + CO2 + NADH + H+ (R00709, EC 1.1.1.41). Catalysed by isocitrate dehydrogenase (NAD+): CLJ_B0487.
  3-Phospho-D-glycerate <=> 3-Phosphonooxypyruvate. 3-Phospho-D-glycerate + NAD+ <=> 3-Phosphonooxypyruvate + NADH + H+ (R01513, EC 1.1.1.95). Catalysed by D-3-phosphoglycerate dehydrogenase / 2-oxoglutarate reductase: CLJ_B1174.
  D-Glyceraldehyde 3-phosphate <=> 3-Phospho-D-glycerate. D-Glyceraldehyde 3-phosphate + NADP+ + H2O <=> 3-Phospho-D-glycerate + NADPH + H+ (R01058, EC 1.2.1.9). Catalysed by glyceraldehyde-3-phosphate dehydrogenase (NADP+): gapN (CLJ_B1296).
  D-Ribose 5-phosphate <=> 5-Phospho-alpha-D-ribose 1-diphosphate. ATP + D-Ribose 5-phosphate <=> AMP + 5-Phospho-alpha-D-ribose 1-diphosphate (R01049, EC 2.7.6.1). Catalysed by ribose-phosphate pyrophosphokinase: prsA (CLJ_B3874).
  L-Serine <=> O-Acetyl-L-serine. L-Serine + Acetyl-CoA <=> O-Acetyl-L-serine + CoA (R00586, EC 2.3.1.30). Catalysed by serine O-acetyltransferase: cysE (CLJ_B0254).
  Hydrogen sulfide + O-Acetyl-L-serine <=> Acetate + L-Cysteine. O-Acetyl-L-serine + Hydrogen sulfide <=> L-Cysteine + Acetate (R00897, EC 2.5.1.47). Catalysed by cysteine synthase: cysK_1 (CLJ_B0253), CLJ_B0790, cysK_2 (CLJ_B1220).
  L-Serine <=> 5,10-Methylenetetrahydromethanopterin. L-Serine + 5,6,7,8-Tetrahydromethanopterin <=> 5,10-Methylenetetrahydromethanopterin + Glycine + H2O (R09099, EC 2.1.2.1). Catalysed by glycine hydroxymethyltransferase: glyA.
  2-Phospho-D-glycerate <=> 3-Phospho-D-glycerate (R01518, EC 5.4.2.12). Catalysed by 2,3-bisphosphoglycerate-independent phosphoglycerate mutase: gpmI (CLJ_B0277).
  alpha-D-Glucose 6-phosphate <=> beta-D-Fructose 6-phosphate (R02740, EC 5.3.1.9). Catalysed by glucose-6-phosphate isomerase: pgi.
  Formylmethanofuran <=> Formate. Formylmethanofuran + H2O <=> Formate + Methanofuran (R08060, EC 1.2.7.12). Catalysed by formylmethanofuran dehydrogenase subunit E: CLJ_B1863.
  L-Aspartate 4-semialdehyde <=> (2S,4S)-4-Hydroxy-2,3,4,5-tetrahydrodipicolinate. L-Aspartate 4-semialdehyde + Pyruvate <=> (2S,4S)-4-Hydroxy-2,3,4,5-tetrahydrodipicolinate + H2O (R10147, EC 4.3.3.7). Catalysed by 4-hydroxy-tetrahydrodipicolinate synthase: dapA (CLJ_B3424).
  Xanthine <=> Urate. Xanthine + NAD+ + H2O <=> Urate + NADH + H+ (R02103, EC 1.17.1.4). Catalysed by xanthine dehydrogenase molybdenum-binding subunit: CLJ_B1333; xanthine dehydrogenase FAD-binding subunit: CLJ_B1334; xanthine dehydrogenase iron-sulfur-binding subunit: CLJ_B1335.
  Ammonia <=> L-Glutamine. ATP + L-Glutamate + Ammonia <=> ADP + Orthophosphate + L-Glutamine (R00253, EC 6.3.1.2). Catalysed by glutamine synthetase: CLJ_B3894.
  3'-Phosphoadenylyl sulfate <=> Adenylyl sulfate. 3'-Phosphoadenylyl sulfate + H2O <=> Adenylyl sulfate + Orthophosphate (R00508, EC 3.1.3.7). Catalysed by bifunctional oligoribonuclease and PAP phosphatase NrnA: CLJ_B2641.
  Hydrogen sulfide <=> Sulfite. Sulfite + 3 NADH + 3 H+ <=> Hydrogen sulfide + 3 NAD+ + 3 H2O (R10146). Catalysed by anaerobic sulfite reductase subunit C: arsC; anaerobic sulfite reductase subunit A: asrA; anaerobic sulfite reductase subunit B: asrB.
  Nitrogen <=> Ammonia. 16 ATP + Nitrogen + 8 Reduced ferredoxin + 8 H+ + 16 H2O <=> 16 Orthophosphate + 16 ADP + 8 Oxidized ferredoxin + 2 Ammonia + Hydrogen (R05185, EC 1.18.6.1). Catalysed by nitrogenase iron protein NifH: nifH.
  Thiosulfate <=> Sulfite. Thiosulfate + Cyanide ion <=> Sulfite + Thiocyanate (R01931, EC 2.8.1.1). Catalysed by thiosulfate/3-mercaptopyruvate sulfurtransferase: CLJ_B0845; thiosulfate sulfurtransferase: CLJ_B1182.
  Carbamoyl phosphate <=> Ammonia + CO2. ATP + Ammonia + HCO3- <=> ADP + Carbamoyl phosphate + H2O (R00150, EC 2.7.2.2). Catalysed by carbamate kinase: arcC (CLJ_B2824).
  D-Glucose 1-phosphate <=> UDP-glucose. UTP + D-Glucose 1-phosphate <=> Diphosphate + UDP-glucose (R00289, EC 2.7.7.9). Catalysed by UTP--glucose-1-phosphate uridylyltransferase: galU (CLJ_B3379).
  (R)-Lactate <=> Pyruvate. (R)-Lactate + NAD+ <=> Pyruvate + NADH + H+ (R00704, EC 1.1.1.28). Catalysed by D-lactate dehydrogenase: ldhA (CLJ_B3563).
  Ethanol <=> Acetaldehyde. Ethanol + NAD+ <=> Acetaldehyde + NADH + H+ (R00754, EC 1.1.1.1). Catalysed by acetaldehyde dehydrogenase / alcohol dehydrogenase: adhE.
  D-Fructose 1-phosphate <=> Glycerone phosphate. D-Fructose 1-phosphate <=> Glycerone phosphate + D-Glyceraldehyde (R02568, EC 4.1.2.13). Catalysed by fructose-bisphosphate aldolase, class II: fba.
  beta-D-Glucose <=> beta-D-Glucose 6-phosphate. ATP + beta-D-Glucose <=> ADP + beta-D-Glucose 6-phosphate (R01600, EC 2.7.1.2). Catalysed by glucokinase: CLJ_B1711.
  alpha-D-Glucose <=> alpha-D-Glucose 6-phosphate. ATP + alpha-D-Glucose <=> ADP + alpha-D-Glucose 6-phosphate (R01786, EC 2.7.1.2). Catalysed by glucokinase: CLJ_B1711.
  D-Glucose 1-phosphate <=> alpha-D-Glucose 6-phosphate (R00959, EC 5.4.2.2). Catalysed by phosphoglucomutase: CLJ_B3381, CLJ_B3958.
  Butanal <=> Butanoyl-CoA. Butanal + CoA + NAD+ <=> Butanoyl-CoA + NADH + H+ (R01172, EC 1.2.1.10). Catalysed by acetaldehyde dehydrogenase (acetylating): eutE; acetaldehyde dehydrogenase / alcohol dehydrogenase: adhE.
  Butanoyl-CoA <=> Crotonoyl-CoA. Butanoyl-CoA + FAD <=> FADH2 + Crotonoyl-CoA (R01175, EC 1.3.8.1). Catalysed by butyryl-CoA dehydrogenase: bcd (CLJ_B3471).
  L-Homoserine <=> O-Phospho-L-homoserine. ATP + L-Homoserine <=> ADP + O-Phospho-L-homoserine (R01771, EC 2.7.1.39). Catalysed by homoserine kinase: thrB (CLJ_B1748).
  O-Phospho-L-homoserine <=> L-Threonine. O-Phospho-L-homoserine + H2O <=> L-Threonine + Orthophosphate (R01466, EC 4.2.3.1). Catalysed by threonine synthase: thrC (CLJ_B1747).
  L-Threonine <=> Glycine. L-Threonine <=> Glycine + Acetaldehyde (R00751, EC 4.1.2.48). Catalysed by threonine aldolase: CLJ_B2444.
  L-Homoserine <=> L-Aspartate 4-semialdehyde. L-Homoserine + NAD+ <=> L-Aspartate 4-semialdehyde + NADH + H+ (R01773, EC 1.1.1.3). Catalysed by homoserine dehydrogenase: hom_1 (CLJ_B1750), hom_2 (CLJ_B2061).
  L-Homoserine <=> L-Aspartate 4-semialdehyde. L-Homoserine + NADP+ <=> L-Aspartate 4-semialdehyde + NADPH + H+ (R01775, EC 1.1.1.3). Catalysed by homoserine dehydrogenase: hom_1, hom_2.
  L-Homoserine <=> O-Succinyl-L-homoserine. Succinyl-CoA + L-Homoserine <=> CoA + O-Succinyl-L-homoserine (R01777, EC 2.3.1.46). Catalysed by homoserine O-succinyltransferase/O-acetyltransferase: metA (CLJ_B2060).
  (S)-Lactate <=> Pyruvate. (S)-Lactate + NAD+ <=> Pyruvate + NADH + H+ (R00703, EC 1.1.1.27). Catalysed by L-lactate dehydrogenase: ldh (CLJ_B1617).
  N-Succinyl-LL-2,6-diaminoheptanedioate <=> LL-2,6-Diaminoheptanedioate. N-Succinyl-LL-2,6-diaminoheptanedioate + H2O <=> Succinate + LL-2,6-Diaminoheptanedioate (R02734, EC 3.5.1.18). Catalysed by succinyl-diaminopimelate desuccinylase: CLJ_B3626.
  LL-2,6-Diaminoheptanedioate <=> meso-2,6-Diaminoheptanedioate (R02735, EC 5.1.1.7). Catalysed by diaminopimelate epimerase: dapF (CLJ_B2114).
  meso-2,6-Diaminoheptanedioate <=> L-Lysine. meso-2,6-Diaminoheptanedioate <=> L-Lysine + CO2 (R00451, EC 4.1.1.20). Catalysed by diaminopimelate decarboxylase: lysA (CLJ_B3618).
  L-Fuculose 1-phosphate <=> (S)-Lactaldehyde + Glycerone phosphate. L-Fuculose 1-phosphate <=> Glycerone phosphate + (S)-Lactaldehyde (R02262, EC 4.1.2.17). Catalysed by L-fuculose-phosphate aldolase: araD (CLJ_B1316).
  D-Fructose <=> D-Fructose 1-phosphate. Protein N(pi)-phospho-L-histidine + D-Fructose <=> Protein histidine + D-Fructose 1-phosphate (R03232, EC 2.7.1.202). Catalysed by fructose PTS system EIIBC or EIIC component: CLJ_B2196.
  Butanal <=> 1-Butanol. Butanal + NADH + H+ <=> 1-Butanol + NAD+ (R03544, EC 1.1.1.-). Catalysed by butanol dehydrogenase: bdhA (CLJ_B1524).
  Butanal <=> 1-Butanol. Butanal + NADPH + H+ <=> 1-Butanol + NADP+ (R03545, EC 1.1.1.-). Catalysed by butanol dehydrogenase: bdhA.
  D-Allose 6-phosphate <=> D-Allulose 6-phosphate (R09030, EC 5.3.1.6). Catalysed by ribose 5-phosphate isomerase B: rpiB.
  2,3,4,5-Tetrahydrodipicolinate <=> (2S,4S)-4-Hydroxy-2,3,4,5-tetrahydrodipicolinate. 2,3,4,5-Tetrahydrodipicolinate + NAD+ + H2O <=> (2S,4S)-4-Hydroxy-2,3,4,5-tetrahydrodipicolinate + NADH + H+ (R04198, EC 1.17.1.8). Catalysed by 4-hydroxy-tetrahydrodipicolinate reductase: dapB_1 (CLJ_B0844), dapB_2 (CLJ_B3425).
  2,3,4,5-Tetrahydrodipicolinate <=> (2S,4S)-4-Hydroxy-2,3,4,5-tetrahydrodipicolinate. 2,3,4,5-Tetrahydrodipicolinate + NADP+ + H2O <=> (2S,4S)-4-Hydroxy-2,3,4,5-tetrahydrodipicolinate + NADPH + H+ (R04199, EC 1.17.1.8). Catalysed by 4-hydroxy-tetrahydrodipicolinate reductase: dapB_1, dapB_2.
  2,3,4,5-Tetrahydrodipicolinate <=> N-Succinyl-2-L-amino-6-oxoheptanedioate. Succinyl-CoA + 2,3,4,5-Tetrahydrodipicolinate + H2O <=> CoA + N-Succinyl-2-L-amino-6-oxoheptanedioate (R04365, EC 2.3.1.117). Catalysed by 2,3,4,5-tetrahydropyridine-2,6-dicarboxylate N-succinyltransferase: CLJ_B3427.
  Chloroacetaldehyde <=> Chloroacetic acid. Chloroacetaldehyde + NAD+ + H2O <=> Chloroacetic acid + NADH + H+ (R05286, EC 1.2.1.3). Catalysed by aldehyde dehydrogenase (NAD+): CLJ_B1148.
  Chloroacetic acid <=> Glycolate. Chloroacetic acid + H2O <=> Glycolate + Hydrochloric acid (R05287, EC 3.8.1.2). Catalysed by 2-haloacid dehalogenase: CLJ_B1070.
  trans-3-Chloro-2-propene-1-ol <=> trans-3-Chloroallyl aldehyde. trans-3-Chloro-2-propene-1-ol + NAD+ <=> trans-3-Chloroallyl aldehyde + NADH + H+ (R05233, EC 1.1.1.1). Catalysed by acetaldehyde dehydrogenase / alcohol dehydrogenase: adhE.
  trans-3-Chloroallyl aldehyde <=> trans-3-Chloroacrylic acid. trans-3-Chloroallyl aldehyde + H2O <=> trans-3-Chloroacrylic acid + 2 H+ (R05237, EC 1.2.1.3). Catalysed by aldehyde dehydrogenase (NAD+): CLJ_B1148.
  cis-3-Chloro-2-propene-1-ol <=> cis-3-Chloroallyl aldehyde. cis-3-Chloro-2-propene-1-ol + NAD+ <=> cis-3-Chloroallyl aldehyde + NADH + H+ (R05234, EC 1.1.1.1). Catalysed by acetaldehyde dehydrogenase / alcohol dehydrogenase: adhE.
  cis-3-Chloroallyl aldehyde <=> cis-3-Chloroacrylic acid. cis-3-Chloroallyl aldehyde + H2O <=> cis-3-Chloroacrylic acid + 2 H+ (R05238, EC 1.2.1.3). Catalysed by aldehyde dehydrogenase (NAD+): CLJ_B1148.
  Phenylpropanoate <=> trans-Cinnamate. Phenylpropanoate + NAD+ <=> trans-Cinnamate + NADH + H+ (R02252, EC 1.3.1.31). Catalysed by 2-enoate reductase: enr (CLJ_B2374).
  1-Hydroxymethylnaphthalene <=> 1-Naphthaldehyde. 1-Hydroxymethylnaphthalene + NAD+ <=> 1-Naphthaldehyde + NADH + H+ (R06917, EC 1.1.1.1). Catalysed by acetaldehyde dehydrogenase / alcohol dehydrogenase: adhE.
  (2-Naphthyl)methanol <=> 2-Naphthaldehyde. (2-Naphthyl)methanol + NAD+ <=> 2-Naphthaldehyde + NADH + H+ (R06927, EC 1.1.1.1). Catalysed by acetaldehyde dehydrogenase / alcohol dehydrogenase: adhE.
  3-Hydroxy-5-oxohexanoate <=> 3-Hydroxy-5-oxohexanoyl-CoA. 3-Hydroxy-5-oxohexanoate + Acetyl-CoA <=> 3-Hydroxy-5-oxohexanoyl-CoA + Acetate (R07832, EC 2.8.3.8). Catalysed by acetate CoA/acetoacetate CoA-transferase alpha subunit: CLJ_B3081.
  2,4-Diamino-6-nitrotoluene <=> 2,4-Diamino-6-hydroxylaminotoluene (R08034, EC 1.2.7.4). Catalysed by anaerobic carbon-monoxide dehydrogenase iron sulfur subunit: CLJ_B1447; anaerobic carbon-monoxide dehydrogenase catalytic subunit: CLJ_B1446, CLJ_B2428.

Modules complete in this genome:
  Pentose phosphate pathway, non-oxidative phase, fructose-6P => ribose-5P (M00007)
  Phosphate acetyltransferase-acetate kinase pathway, acetyl-CoA => acetate (M00579)
